A KEGG organism pathway
Organism: Thalassotalea sp. LPB0316 (Prokaryotes > Bacteria > other Gammaproteobacteria > Thalassotalea)
Genes are placed on KEGG's reference pathway by orthology. The organism may not use every step.

## Reaction sequence 1 (genes listed for only part of it)
1. GTP => Formamidopyrimidine nucleoside triphosphate. GTP + H2O <=> Formamidopyrimidine nucleoside triphosphate (R00428, EC 3.5.4.16). Catalysed by GTP cyclohydrolase IB: LP316_01680.
2. Formamidopyrimidine nucleoside triphosphate => 2,5-Diaminopyrimidine nucleoside triphosphate. Formamidopyrimidine nucleoside triphosphate + H2O <=> 2,5-Diaminopyrimidine nucleoside triphosphate + Formate (R05046, EC 3.5.4.16). Catalysed by GTP cyclohydrolase IB: LP316_01680.
3. 2,5-Diaminopyrimidine nucleoside triphosphate <=> 2,5-Diamino-6-(5'-triphosphoryl-3',4'-trihydroxy-2'-oxopentyl)-amino-4-oxopyrimidine (R05048, EC 3.5.4.16). Catalysed by GTP cyclohydrolase IB: LP316_01680.
4. 2,5-Diamino-6-(5'-triphosphoryl-3',4'-trihydroxy-2'-oxopentyl)-amino-4-oxopyrimidine => 7,8-Dihydroneopterin 3'-triphosphate. 7,8-Dihydroneopterin 3'-triphosphate + H2O <=> 2,5-Diamino-6-(5'-triphosphoryl-3',4'-trihydroxy-2'-oxopentyl)-amino-4-oxopyrimidine (R04639, EC 3.5.4.16). Catalysed by GTP cyclohydrolase IB: LP316_01680.
5. 7,8-Dihydroneopterin 3'-triphosphate => Dihydroneopterin phosphate. Reaction R04638. No gene is listed for this step.
6. Dihydroneopterin phosphate => 7,8-Dihydroneopterin. Reaction R04621. No gene is listed for this step.
* Alternative to steps 5-6: 7,8-Dihydroneopterin 3'-triphosphate => 7,8-Dihydroneopterin. 7,8-Dihydroneopterin 3'-triphosphate + 3 H2O <=> 7,8-Dihydroneopterin + 3 Orthophosphate (R04620, EC 3.1.3.1). Catalysed by alkaline phosphatase: LP316_10900.
7. 7,8-Dihydroneopterin => 6-(Hydroxymethyl)-7,8-dihydropterin. 7,8-Dihydroneopterin <=> Glycolaldehyde + 6-(Hydroxymethyl)-7,8-dihydropterin (R03504, EC 4.1.2.25). Catalysed by 7,8-dihydroneopterin aldolase/epimerase/oxygenase: folB (LP316_00220).
8. 6-(Hydroxymethyl)-7,8-dihydropterin => 6-Hydroxymethyl-7,8-dihydropterin diphosphate. ATP + 6-(Hydroxymethyl)-7,8-dihydropterin <=> AMP + 6-Hydroxymethyl-7,8-dihydropterin diphosphate (R03503, EC 2.7.6.3). Catalysed by 2-amino-4-hydroxy-6-hydroxymethyldihydropteridine diphosphokinase: folK (LP316_00215), folK (LP316_05210).
9. From the product of step 7: 6-(Hydroxymethyl)-7,8-dihydropterin => Dihydropteroate. 6-(Hydroxymethyl)-7,8-dihydropterin + 4-Aminobenzoate <=> Dihydropteroate + H2O (R03066, EC 2.5.1.15). Catalysed by dihydropteroate synthase: folP (LP316_13190).
10. From the product of step 8: 6-Hydroxymethyl-7,8-dihydropterin diphosphate => Dihydropteroate. 6-Hydroxymethyl-7,8-dihydropterin diphosphate + 4-Aminobenzoate <=> Diphosphate + Dihydropteroate (R03067, EC 2.5.1.15). Catalysed by dihydropteroate synthase: folP.
11. Dihydropteroate => Dihydrofolate. ATP + Dihydropteroate + L-Glutamate <=> ADP + Orthophosphate + Dihydrofolate (R02237, EC 6.3.2.12, 6.3.2.17). Catalysed by dihydrofolate synthase / folylpolyglutamate synthase: folC (LP316_13385).
12. Dihydrofolate <=> Tetrahydrofolate. Tetrahydrofolate + NAD+ <=> Dihydrofolate + NADH + H+ (R00936, EC 1.5.1.3). Catalysed by dihydrofolate reductase: folA (LP316_04870). Alternatively: Tetrahydrofolate + NADP+ <=> Dihydrofolate + NADPH + H+ (R00939, EC 1.5.1.3). Catalysed by dihydrofolate reductase: folA.

## Reaction sequence 2
1. GTP => (8S)-3',8-Cyclo-7,8-dihydroguanosine 5'-triphosphate. GTP + S-Adenosyl-L-methionine + Reduced acceptor <=> (8S)-3',8-Cyclo-7,8-dihydroguanosine 5'-triphosphate + 5'-Deoxyadenosine + L-Methionine + Acceptor (R09394, EC 4.1.99.22). Catalysed by GTP 3',8-cyclase: moaA (LP316_15845).
2. (8S)-3',8-Cyclo-7,8-dihydroguanosine 5'-triphosphate => Precursor Z. (8S)-3',8-Cyclo-7,8-dihydroguanosine 5'-triphosphate + H2O <=> Precursor Z + Diphosphate (R11372, EC 4.6.1.17). Catalysed by cyclic pyranopterin monophosphate synthase: moaC (LP316_15860).
3. Precursor Z => Molybdopterin. Precursor Z + 2 Thiocarboxy-[sulfur-carrier protein] <=> Molybdopterin + 2 Sulfur-carrier protein (R09395, EC 2.8.1.12). Catalysed by molybdopterin synthase catalytic subunit: moaE (LP316_15870).
4. Molybdopterin => Adenylated molybdopterin. ATP + Molybdopterin <=> Diphosphate + Adenylated molybdopterin (R09726, EC 2.7.7.75). Catalysed by molybdopterin adenylyltransferase: moaB (LP316_15855).
5. Adenylated molybdopterin => Molybdoenzyme molybdenum cofactor. Adenylated molybdopterin + Molybdate <=> Molybdoenzyme molybdenum cofactor + AMP + H2O (R09735, EC 2.10.1.1). Catalysed by molybdopterin molybdotransferase: moeA (LP316_15840).

## Reaction sequence 3 (genes listed for only part of it)
1. GTP => Formamidopyrimidine nucleoside triphosphate. Reaction R00428 (LP316_01680), as in step 1 of reaction sequence 1.
2. Formamidopyrimidine nucleoside triphosphate => 2,5-Diaminopyrimidine nucleoside triphosphate. Reaction R05046 (LP316_01680), as in step 2 of reaction sequence 1.
3. 2,5-Diaminopyrimidine nucleoside triphosphate => 2,5-Diamino-6-(5'-triphosphoryl-3',4'-trihydroxy-2'-oxopentyl)-amino-4-oxopyrimidine. Reaction R05048 (LP316_01680), as in step 3 of reaction sequence 1.
4. 2,5-Diamino-6-(5'-triphosphoryl-3',4'-trihydroxy-2'-oxopentyl)-amino-4-oxopyrimidine => 7,8-Dihydroneopterin 3'-triphosphate. Reaction R04639 (LP316_01680), as in step 4 of reaction sequence 1.
5. 7,8-Dihydroneopterin 3'-triphosphate => 6-Carboxy-5,6,7,8-tetrahydropterin. Reaction R09959. No gene is listed for this step.
6. 6-Carboxy-5,6,7,8-tetrahydropterin => 7-Carboxy-7-carbaguanine. 6-Carboxy-5,6,7,8-tetrahydropterin <=> 7-Carboxy-7-carbaguanine + Ammonia (R10002, EC 4.3.99.3). Catalysed by 7-carboxy-7-deazaguanine synthase: queE (LP316_11295).
7. 7-Carboxy-7-carbaguanine => 7-Cyano-7-carbaguanine. 2 ATP + Ammonia + 7-Carboxy-7-carbaguanine <=> 2 AMP + 2 Diphosphate + 7-Cyano-7-carbaguanine (R09978, EC 6.3.4.20). Catalysed by 7-cyano-7-deazaguanine synthase: queC (LP316_11300).
8. 7-Cyano-7-carbaguanine => 7-Aminomethyl-7-carbaguanine. 7-Aminomethyl-7-carbaguanine + 2 NADP+ <=> 7-Cyano-7-carbaguanine + 2 NADPH + 2 H+ (R07605, EC 1.7.1.13). Catalysed by 7-cyano-7-deazaguanine reductase: queF (LP316_09220).

## Further reactions
* GTP => 2,5-Diamino-6-(5-phospho-D-ribosylamino)pyrimidin-4(3H)-one. GTP + 4 H2O <=> Formate + 2,5-Diamino-6-(5-phospho-D-ribosylamino)pyrimidin-4(3H)-one + 2 Orthophosphate (R00425, EC 3.5.4.25). Catalysed by 3,4-dihydroxy 2-butanone 4-phosphate synthase / GTP cyclohydrolase II: ribB (LP316_06125).
* 7,8-Dihydroneopterin => 7,8-Dihydroxanthopterin. 7,8-Dihydroneopterin + Oxygen <=> 7,8-Dihydroxanthopterin + Formate + Glycolaldehyde (R11037, EC 1.13.11.81). Catalysed by 7,8-dihydroneopterin aldolase/epimerase/oxygenase: folB.
* 7,8-Dihydroneopterin <=> 7,8-Dihydromonapterin (R11073, EC 5.1.99.8). Catalysed by 7,8-dihydroneopterin aldolase/epimerase/oxygenase: folB.
* Dihydrofolate <=> Folate. Dihydrofolate + NAD+ <=> Folate + NADH + H+ (R02235, EC 1.5.1.3). Catalysed by dihydrofolate reductase: folA.
* Folate => Tetrahydrofolate. Tetrahydrofolate + 2 NAD+ <=> Folate + 2 NADH + 2 H+ (R00937, EC 1.5.1.3). Catalysed by dihydrofolate reductase: folA.
* Tetrahydrofolate <=> THF-L-glutamate. ATP + Tetrahydrofolate + L-Glutamate <=> ADP + Orthophosphate + THF-L-glutamate (R00942, EC 6.3.2.17). Catalysed by dihydrofolate synthase / folylpolyglutamate synthase: folC.
* Folate => Tetrahydrofolate. Tetrahydrofolate + 2 NADP+ <=> Folate + 2 NADPH + 2 H+ (R00940, EC 1.5.1.3). Catalysed by dihydrofolate reductase: folA.
* Dihydrofolate <=> Folate. Dihydrofolate + NADP+ <=> Folate + NADPH + H+ (R02236, EC 1.5.1.3). Catalysed by dihydrofolate reductase: folA.
* Tetrahydrobiopterin => 4a-Hydroxytetrahydrobiopterin. L-Phenylalanine + Tetrahydrobiopterin + Oxygen <=> L-Tyrosine + 4a-Hydroxytetrahydrobiopterin (R07211, EC 1.14.16.1). Catalysed by phenylalanine-4-hydroxylase: LP316_07615.
* 4a-Hydroxytetrahydrobiopterin => Dihydrobiopterin. 4a-Hydroxytetrahydrobiopterin <=> Dihydrobiopterin + H2O (R04734, EC 4.2.1.96). Catalysed by 4a-hydroxytetrahydrobiopterin dehydratase: LP316_07620.
* 7,8-Dihydrobiopterin => Tetrahydrobiopterin. Tetrahydrobiopterin + NADP+ <=> 7,8-Dihydrobiopterin + NADPH + H+ (R11765, EC 1.5.1.3). Catalysed by dihydrofolate reductase: folA.
* Chorismate => 4-Amino-4-deoxychorismate. Chorismate + L-Glutamine <=> 4-Amino-4-deoxychorismate + L-Glutamate (R01716, EC 2.6.1.85). Catalysed by para-aminobenzoate synthetase component I: pabB (LP316_12725).
* 4-Amino-4-deoxychorismate => 4-Aminobenzoate. 4-Amino-4-deoxychorismate <=> 4-Aminobenzoate + Pyruvate (R05553, EC 4.1.3.38). Catalysed by 4-amino-4-deoxychorismate lyase: pabC (LP316_10790).
* THF-polyglutamate <=> THF-polyglutamate. ATP + THF-polyglutamate(n) + L-Glutamate <=> ADP + Orthophosphate + THF-polyglutamate(n+1) (R04241, EC 6.3.2.17). Catalysed by dihydrofolate synthase / folylpolyglutamate synthase: folC.

The pathway described above: Folate biosynthesis - Thalassotalea sp. LPB0316
KEGG pathway thab00790
Class: Metabolism > Metabolism of cofactors and vitamins

## Modules complete in this genome
* Tetrahydrofolate biosynthesis, GTP => THF (M00126)
* Molybdenum cofactor biosynthesis, GTP => molybdenum cofactor (M00880)
